# Nucleotide excision repair - Dehalobacter sp. DCA
KEGG pathway ded03420
Organism: Dehalobacter sp. DCA (Prokaryotes > Bacteria > Clostridia > Dehalobacter)
Genes are placed on KEGG's reference pathway by orthology. The organism may not use every step.
Class: Genetic Information Processing > Replication and repair

## Genes
  DHBDCA_p266: Transcription-repair coupling factor [K03723; EC 5.6.2.4]
  uvrA (DHBDCA_p2843): Excinuclease ABC subunit A [K03701]
  uvrB (DHBDCA_p2844): Excinuclease ABC subunit B [K03702]
  DHBDCA_p385: Excinuclease ABC subunit C [K03703]
  DHBDCA_p1316: hypothetical protein [K03657; EC 5.6.2.4]
  DHBDCA_p1409: ATP-dependent DNA helicase UvrD/PcrA [K03657; EC 5.6.2.4]
  DHBDCA_p2475: Superfamily I DNA and RNA helicase [K03657; EC 5.6.2.4]
  DHBDCA_p1408: DNA ligase [K01972; EC 6.5.1.2]
  DHBDCA_p2799: DinG family ATP-dependent helicase [K10844; EC 5.6.2.3]
